A KEGG organism pathway
Organism: Enterococcus faecalis 7L76 (Prokaryotes > Bacteria > Bacilli > Enterococcus)
Genes are placed on KEGG's reference pathway by orthology. The organism may not use every step.

Reaction sequence 1 (genes listed for only part of it)
(1) Malonyl-[acyl-carrier protein] => Malonyl-[acp] methyl ester. Reaction R09543. No gene is listed for this step.
(2) Malonyl-[acp] methyl ester => 3-Ketoglutaryl-[acp] methyl ester. Malonyl-[acp] methyl ester + Malonyl-[acyl-carrier protein] <=> 3-Ketoglutaryl-[acp] methyl ester + CO2 + Acyl-carrier protein (R10115, EC 2.3.1.179). Catalysed by 3-oxoacyl-[acyl-carrier-protein] synthase II: ENT_19930, ENT_26480.
(3) 3-Ketoglutaryl-[acp] methyl ester => 3-Hydroxyglutaryl-[acp] methyl ester. 3-Ketoglutaryl-[acp] methyl ester + NADPH + H+ <=> 3-Hydroxyglutaryl-[acp] methyl ester + NADP+ (R10116, EC 1.1.1.100). Catalysed by 3-oxoacyl-[acyl-carrier protein] reductase: ENT_19940, ENT_11880.
(4) 3-Hydroxyglutaryl-[acp] methyl ester => Enoylglutaryl-[acp] methyl ester. 3-Hydroxyglutaryl-[acp] methyl ester <=> Enoylglutaryl-[acp] methyl ester + H2O (R10117, EC 4.2.1.59). Catalysed by 3-hydroxyacyl-[acyl-carrier-protein] dehydratase: ENT_19910, ENT_26470.
(5) Enoylglutaryl-[acp] methyl ester => Glutaryl-[acp] methyl ester. Enoylglutaryl-[acp] methyl ester + NADPH + H+ <=> Glutaryl-[acp] methyl ester + NADP+ (R10118, EC 1.3.1.10). Catalysed by enoyl-[acyl-carrier protein] reductase I: ENT_26490.
(6) Glutaryl-[acp] methyl ester => 3-Ketopimeloyl-[acp] methyl ester. Glutaryl-[acp] methyl ester + Malonyl-[acyl-carrier protein] <=> 3-Ketopimeloyl-[acp] methyl ester + CO2 + Acyl-carrier protein (R10119, EC 2.3.1.179). Catalysed by 3-oxoacyl-[acyl-carrier-protein] synthase II: ENT_19930, ENT_26480.
(7) 3-Ketopimeloyl-[acp] methyl ester => 3-Hydroxypimeloyl-[acp] methyl ester. 3-Ketopimeloyl-[acp] methyl ester + NADPH + H+ <=> 3-Hydroxypimeloyl-[acp] methyl ester + NADP+ (R10120, EC 1.1.1.100). Catalysed by 3-oxoacyl-[acyl-carrier protein] reductase: ENT_19940, ENT_11880.
(8) 3-Hydroxypimeloyl-[acp] methyl ester => Enoylpimeloyl-[acp] methyl ester. 3-Hydroxypimeloyl-[acp] methyl ester <=> Enoylpimeloyl-[acp] methyl ester + H2O (R10121, EC 4.2.1.59). Catalysed by 3-hydroxyacyl-[acyl-carrier-protein] dehydratase: ENT_19910, ENT_26470.
(9) Enoylpimeloyl-[acp] methyl ester => Pimeloyl-[acyl-carrier protein] methyl ester. Enoylpimeloyl-[acp] methyl ester + NADPH + H+ <=> Pimeloyl-[acyl-carrier protein] methyl ester + NADP+ (R10122, EC 1.3.1.10). Catalysed by enoyl-[acyl-carrier protein] reductase I: ENT_26490.
(10) Pimeloyl-[acyl-carrier protein] methyl ester => Pimeloyl-[acyl-carrier protein]. Reaction R09725. No gene is listed for this step.

Further reactions
- Biotin => Biotinyl-5'-AMP. ATP + Biotin <=> Diphosphate + Biotinyl-5'-AMP (R01074, EC 6.3.4.15). Catalysed by BirA family transcriptional regulator, biotin operon repressor / biotin---[acetyl-CoA-carboxylase] ligase: ENT_29900.
- Biotinyl-5'-AMP => Holo-[carboxylase]. Biotinyl-5'-AMP + Apo-[carboxylase] <=> AMP + Holo-[carboxylase] (R05145, EC 6.3.4.15). Catalysed by BirA family transcriptional regulator, biotin operon repressor / biotin---[acetyl-CoA-carboxylase] ligase: ENT_29900.

The pathway described above: Biotin metabolism - Enterococcus faecalis 7L76
KEGG pathway ene00780
Class: Metabolism > Metabolism of cofactors and vitamins
